Lipopolysaccharide biosynthesis in Pseudomonas syringae
Subsystem of Pseudomonas_syringae_pv__syringae_B728a_SEED_model (roschlec/phdproject), a genome-scale metabolic model of Pseudomonas syringae. It holds 18 reactions and 14 genes.
The model file names no subsystems; reactions are grouped by the subsystem or pathway that their identifiers have in BiGG, VMH, KEGG or MetaCyc, so a group may be only a fragment of its pathway.

1. phosphoenolpyruvate D arabinose 5 phosphate C 1 carboxyvinyltransferase phosphate hydrolysing 2 carboxy 2 oxoethyl forming, EC 2.5.1.55, 4.1.2.16
   H2O + Phosphoenolpyruvate + D-Arabinose5-phosphate => Phosphate + 3-Deoxy-D-manno-octulosonate8-phosphate  (cytosol_0)
   Genes: fig|205918.64.peg.1379

2. 3-Deoxy-D-manno-octulosonate-8-phosphate 8-phosphohydrolase, EC 3.1.3.45
   H2O + 3-Deoxy-D-manno-octulosonate8-phosphate => Phosphate + KDO  (cytosol_0)
   Genes: fig|205918.64.peg.4224

3. CTP:3-deoxy-D-manno-octulosonate cytidylyltransferase, EC 2.7.7.38
   CTP + KDO => PPi + H+ + CMP-KDO  (cytosol_0)
   Genes: fig|205918.64.peg.1651 or fig|205918.64.peg.1365

4. CMP 3 deoxy D manno oct 2 ulosonate KDO lipid IVA 3 deoxy D manno oct 2 ulosonate transferase, EC 2.4.99.13
   CMP-KDO + KDO-lipid IV(A) <=> CMP + H+ + kdo2-lipid iva  (cytosol_0)
   Genes: fig|205918.64.peg.549

5. Endotoxin Synthesis (lauroyl transferase), EC 2.3.1.-, 2.3.1.241
   kdo2-lipid iva + Dodecanoyl-ACP => Lauroyl-KDO2-lipid IV(A) + ACP  (cytosol_0)
   Genes: fig|205918.64.peg.14 or fig|205918.64.peg.1628

6. Endotoxin Synthesis (myristoyl transferase), EC 2.3.1.-
   Myristoyl-ACP + Lauroyl-KDO2-lipid IV(A) => ACP + kdo2-lipid a  (cytosol_0)
   Genes: unknown gene

7. CMP 3 deoxy D manno oct 2 ulosonate lipid IVA 3 deoxy D manno oct 2 ulosonate transferase, EC 2.4.99.12
   CMP-KDO + Lipid IV(A) <=> CMP + H+ + KDO-lipid IV(A)  (cytosol_0)
   Genes: fig|205918.64.peg.549

8. 3 Hydroxytetradecanoly acyl carrier protein UDP N acetyl glucosamine 3 O 3 hydroxytetradecanoyltransferase, EC 2.3.1.129
   UDP-N-acetylglucosamine + H+ + HMA => UDP-3-O-(beta-hydroxymyristoyl)-N-acetylglucosamine + ACP  (cytosol_0)
   Genes: fig|205918.64.peg.1372

9. UDP 3 O 3R 3 hydroxymyristoyl N acetylglucosamine amidohydrolase, EC 3.5.1.108
   H2O + UDP-3-O-(beta-hydroxymyristoyl)-N-acetylglucosamine <=> Acetate + UDP-3-O-(beta-hydroxymyristoyl)-D-glucosamine  (cytosol_0)
   Genes: fig|205918.64.peg.4175

10. 3R 3 hydroxymyristoyl acyl carrier protein UDP 3 O 3R 3 hydroxymyristoyl alpha D glucosamine N acetyltransferase, EC 2.3.1.191
   UDP-3-O-(beta-hydroxymyristoyl)-D-glucosamine + HMA => UDP-2,3-bis(3-hydroxytetradecanoyl)glucosamine + ACP  (cytosol_0)
   Genes: fig|205918.64.peg.1370

11. UDP 2 3 bis3 hydroxytetradecanoylglucosamine 2 3 bis 3 hydroxytetradecanoyl alpha D glucosaminyl 1 phosphate 2 3 bis3 hydroxytetradecanoyl glucosaminyltransferase, EC 2.4.1.182
   UDP-2,3-bis(3-hydroxytetradecanoyl)glucosamine + Lipid X <=> UDP + Lipid A disaccharide  (cytosol_0)
   Genes: fig|205918.64.peg.1373

12. ATP 2 3 2 3 tetrakis3 hydroxytetradecanoyl D glucosaminyl beta D 1 6 glucosaminyl alpha phosphate 4 O phosphotransferase, EC 2.7.1.130
   ATP + Lipid A disaccharide <=> ADP + H+ + Lipid IV(A)  (cytosol_0)
   Genes: fig|205918.64.peg.1649

13. UDP 2 3 bis3R 3 hydroxymyristoyl alpha D glucosamine 2 3 bis3R 3 hydroxymyristoyl beta D glucosaminyl 1 phosphate phosphohydrolase, EC 3.6.1.54
   H2O + UDP-2,3-bis(3-hydroxytetradecanoyl)glucosamine => 2 H+ + UMP + Lipid X  (cytosol_0)
   Genes: fig|205918.64.peg.1748

14. D glycero beta D manno heptose 7 phosphate aldose ketose isomerase, EC 5.3.1.28
   Sedoheptulose7-phosphate => D-Glycero-D-manno-heptose7-phosphate  (cytosol_0)
   Genes: unknown gene

15. ATP D glycero beta D manno heptose 7 phosphate 1 phosphotransferase, EC 2.7.1.167
   ATP + D-Glycero-D-manno-heptose7-phosphate => H+ + D-Glycero-D-manno-heptose1-7-bisphosphate + ADP  (cytosol_0)
   Genes: unknown gene

16. D glycero beta D manno heptose 1 7 bisphosphate 7 phosphohydrolase, EC 3.1.3.82
   H2O + D-Glycero-D-manno-heptose1-7-bisphosphate => Phosphate + D-Glycero-D-manno-heptose1-phosphate  (cytosol_0)
   Genes: fig|205918.64.peg.10

17. ATP D glycero beta D manno heptose 1 phosphate adenylyltransferase, EC 2.7.7.70
   ATP + D-Glycero-D-manno-heptose1-phosphate => ADP-D-glycero-D-manno-heptose + PPi  (cytosol_0)
   Genes: unknown gene

18. ADP-D-glycero-D-manno-heptose 6-epimerase, EC 5.1.3.20
   ADP-D-glycero-D-manno-heptose => ADP-L-glycero-D-manno-heptose  (cytosol_0)
   Genes: unknown gene